Fatty acid biosynthesis in Oceanobacillus massiliensis str. N'diop
Subsystem of 946235.3 (emmamglass/ProbioticsAndWomensHealth), a genome-scale metabolic model of Oceanobacillus massiliensis str. N'diop. It holds 40 reactions and 27 genes.
The model file names no subsystems; reactions are grouped by the subsystem or pathway that their identifiers have in BiGG, VMH, KEGG or MetaCyc, so a group may be only a fragment of its pathway.
The model names genes by KEGG entries, such as vir:X953_08695. These are probably homologs, not this organism's own genes.

1. ACCOACr (rxn38011_c), EC 6.4.1.2
   H2CO3 + ATP + Acetyl-CoA => Malonyl-CoA + ADP + Phosphate + H+  (cytosol)
   Genes: vir:X953_08695 or vir:X953_11310 or ocn:CUC15_11070 or vhl:BME96_09210 or hli:HLI_01055 or ocn:CUC15_12390

2. FabD (rxn30156_c), EC 2.3.1.39, 2.3.1.85, 2.3.1.86
   ACP + H+ + Malonyl-CoA <=> Malonyl-acyl-carrierprotein- + CoA  (cytosol)
   Genes: ocn:CUC15_09000

3. 3-oxo-hexanoyl-[acyl-carrier protein] synthase (rxn38482_c), EC 2.3.1.179, 2.3.1.180, 2.3.1.41
   Butyryl-ACP + Malonyl-acyl-carrierprotein- <=> CO2 + 3-Oxohexanoyl-[acp] + ACP  (cytosol)
   Genes: vhl:BME96_04685

4. 3-Hydroxyhexanoyl-[Acyl-Carrier Protein] Reductase (rxn38484_c), EC 1.1.1.100, 2.3.1.85, 2.3.1.86
   D-3-Hydroxyhexanoyl-[acp] + NADP <=> 3-Oxohexanoyl-[acp] + NADPH  (cytosol)
   Genes: mmob:F6R98_19130 or vne:CFK40_12525 or vne:CFK40_05090 or dwd:DSCW_59070 or pyg:AWM70_19180 or gka:GK1471 or vne:CFK40_11955 or ocn:CUC15_14735 or pmar:B0X71_08265 or prd:F7984_06650

5. 3-oxoacyl-[acyl-carrier-protein] synthase (rxn31276_c), EC 2.3.1.179, 2.3.1.180, 2.3.1.41
   Myristoyl-ACP + Malonyl-acyl-carrierprotein- <=> CO2 + 3-oxohexadecanoyl-acp + ACP  (cytosol)
   Genes: vhl:BME96_04685

6. (3R)-3-Hydroxypalmitoyl-[acyl-carrier-protein]:NADP+ oxidoreductase (rxn31257_c), EC 1.1.1.100, 2.3.1.85, 2.3.1.86
   R-3-hydroxypalmitoyl-acyl-carrierprotein- + NADP + 2 H+ <=> 3-oxohexadecanoyl-acp + NADPH  (cytosol)
   Genes: mmob:F6R98_19130 or vne:CFK40_12525 or vne:CFK40_05090 or dwd:DSCW_59070 or pyg:AWM70_19180 or gka:GK1471 or vne:CFK40_11955 or ocn:CUC15_14735 or pmar:B0X71_08265 or prd:F7984_06650

7. 3-oxo-decanoyl-[acyl-carrier protein] synthase (rxn38486_c), EC 2.3.1.179, 2.3.1.180, 2.3.1.41
   Octanoyl-ACP + Malonyl-acyl-carrierprotein- <=> CO2 + 3-oxodecanoyl-acp + ACP  (cytosol)
   Genes: vhl:BME96_04685

8. (3R)-3-Hydroxydecanoyl-[acyl-carrier-protein]:NADP+ oxidoreductase (rxn31255_c), EC 1.1.1.100, 2.3.1.85, 2.3.1.86
   (R)-3-Hydroxydecanoyl-[acyl-carrier protein] + NADP <=> 3-oxodecanoyl-acp + NADPH + H+  (cytosol)
   Genes: mmob:F6R98_19130 or vne:CFK40_12525 or vne:CFK40_05090 or dwd:DSCW_59070 or pyg:AWM70_19180 or gka:GK1471 or vne:CFK40_11955 or ocn:CUC15_14735 or pmar:B0X71_08265 or prd:F7984_06650

9. Beta-Ketoacyl-Acp Synthetase (rxn38490_c), EC 2.3.1.179, 2.3.1.180, 2.3.1.41
   Dodecanoyl-ACP + Malonyl-acyl-carrierprotein- <=> CO2 + 3-oxotetradecanoyl-acp + ACP  (cytosol)
   Genes: vhl:BME96_04685

10. 3-Oxo-Meristoyl-[Acyl-Carrier Protein] Reductase (rxn38492_c), EC 1.1.1.100, 2.3.1.85, 2.3.1.86
   HMA + NADP <=> 3-oxotetradecanoyl-acp + NADPH  (cytosol)
   Genes: mmob:F6R98_19130 or vne:CFK40_12525 or vne:CFK40_05090 or dwd:DSCW_59070 or pyg:AWM70_19180 or gka:GK1471 or vne:CFK40_11955 or ocn:CUC15_14735 or pmar:B0X71_08265 or prd:F7984_06650

11. 3-oxo-octanoyl-[acyl-carrier protein] synthase (rxn38485_c), EC 2.3.1.179, 2.3.1.180, 2.3.1.41
   H+ + Hexanoyl-ACP + Malonyl-acyl-carrierprotein- <=> CO2 + 3-oxooctanoyl-acp + ACP  (cytosol)
   Genes: vhl:BME96_04685

12. (3R)-3-Hydroxyoctanoyl-[acyl-carrier-protein]:NADP+ oxidoreductase (rxn31256_c), EC 1.1.1.100, 2.3.1.85, 2.3.1.86
   (R)-3-Hydroxyoctanoyl-[acyl-carrier protein] + NADP <=> 3-oxooctanoyl-acp + NADPH + H+  (cytosol)
   Genes: mmob:F6R98_19130 or vne:CFK40_12525 or vne:CFK40_05090 or dwd:DSCW_59070 or pyg:AWM70_19180 or gka:GK1471 or vne:CFK40_11955 or ocn:CUC15_14735 or pmar:B0X71_08265 or prd:F7984_06650

13. Acetoacetyl-[Acyl-Carrier Protein] Synthase (rxn37965_c), EC 2.3.1.179, 2.3.1.180, 2.3.1.41
   Acetyl-ACP + Malonyl-acyl-carrierprotein- <=> CO2 + Acetoacetyl-ACP + ACP  (cytosol)
   Genes: vhl:BME96_04685

14. (3R)-3-Hydroxybutanoyl-[acyl-carrier protein]:NADP+ oxidoreductase (rxn31254_c), EC 1.1.1.100, 2.3.1.85, 2.3.1.86
   (R)-3-Hydroxybutanoyl-[acyl-carrier protein] + NADP <=> Acetoacetyl-ACP + NADPH  (cytosol)
   Genes: mmob:F6R98_19130 or vne:CFK40_12525 or vne:CFK40_05090 or dwd:DSCW_59070 or pyg:AWM70_19180 or gka:GK1471 or vne:CFK40_11955 or ocn:CUC15_14735 or pmar:B0X71_08265 or prd:F7984_06650

15. 3-oxo-dodecanoyl-[acyl-carrier protein] synthase (rxn38487_c), EC 2.3.1.179, 2.3.1.180, 2.3.1.41
   Decanoyl-ACP + Malonyl-acyl-carrierprotein- <=> CO2 + 3-oxododecanoyl-acp + ACP  (cytosol)
   Genes: vhl:BME96_04685

16. 3-Oxo-Dodecanoyl-[Acyl-Carrier Protein] Reductase (rxn38489_c), EC 1.1.1.100, 2.3.1.85, 2.3.1.86
   D-3-Hydroxydodecanoyl-[acp] + NADP <=> 3-oxododecanoyl-acp + NADPH  (cytosol)
   Genes: mmob:F6R98_19130 or vne:CFK40_12525 or vne:CFK40_05090 or dwd:DSCW_59070 or pyg:AWM70_19180 or gka:GK1471 or vne:CFK40_11955 or ocn:CUC15_14735 or pmar:B0X71_08265 or prd:F7984_06650

17. 3-Oxoacyl-[Acyl-Carrier-Protein] Synthase Homolog (rxn30096_c), EC 2.3.1.-, 2.3.1.179, 2.3.1.41
   H+ + hexadecanoyl-acp + Malonyl-acyl-carrierprotein- <=> 3-Oxostearoyl-[acp] + CO2 + ACP  (cytosol)
   Genes: vhl:BME96_04685

18. acetyl-CoA:[acyl-carrier-protein] S-acetyltransferase (rxn05349_c), EC 2.3.1.179, 2.3.1.180, 2.3.1.38
   Acetyl-CoA + ACP <=> CoA + Acetyl-ACP  (cytosol)

19. Acyl-Coenzyme A Ligase (rxn37337_c), EC 6.2.1.3
   Palmitate + ATP + CoA => Palmitoyl-CoA + PPi + AMP + H+  (cytosol)
   Genes: oih:OB2122 or acit:HPK19_11045 or bck:BCO26_0789 or vne:CFK40_16835 or gka:GK1475 or lfb:C1X05_10360

20. Fatty-Acid Synthase (rxn31323_c), EC 2.3.1.85, 2.3.1.86, 4.2.1.58
   (R)-3-Hydroxyoctanoyl-[acyl-carrier protein] <=> (2E)-Octenoyl-[acp] + H2O  (cytosol)
   Genes: ocn:CUC15_17395

21. Enoyl-[Acyl-Carrier-Protein] Reductase (Nadph) (N-C8:0) (rxn34718_c), EC 1.3.1.10, 1.3.1.39, 2.3.1.85
   NADPH + H+ + (2E)-Octenoyl-[acp] <=> Octanoyl-ACP + NADP  (cytosol)
   Genes: ocn:CUC15_01155

22. Trans Oct-2-Enoyl-[Acp] Reductase (rxn25746_c), EC 1.3.1.9, 2.3.1.86
   NAD + Octanoyl-ACP <=> NADH + H+ + (2E)-Octenoyl-[acp]  (cytosol)
   Genes: ocn:CUC15_01155 or kol:Kole_0970

23. Fatty-Acid Synthase (rxn31322_c), EC 2.3.1.85, 2.3.1.86, 4.2.1.58
   D-3-Hydroxyhexanoyl-[acp] <=> (2E)-Hexenoyl-[acp] + H2O  (cytosol)
   Genes: ocn:CUC15_17395

24. Enoyl-[Acyl-Carrier-Protein] Reductase (Nadph) (N-C6:0) (rxn34717_c), EC 1.3.1.10, 1.3.1.39, 2.3.1.85
   NADPH + H+ + (2E)-Hexenoyl-[acp] <=> Hexanoyl-ACP + NADP  (cytosol)
   Genes: ocn:CUC15_01155

25. Trans Hex-2-Enoyl-[Acp]-Reductase (rxn25745_c), EC 1.3.1.9, 2.3.1.86
   NAD + Hexanoyl-ACP <=> NADH + H+ + (2E)-Hexenoyl-[acp]  (cytosol)
   Genes: ocn:CUC15_01155 or kol:Kole_0970

26. Fatty-Acid Synthase (rxn31324_c), EC 2.3.1.85, 2.3.1.86, 4.2.1.58
   (R)-3-Hydroxydecanoyl-[acyl-carrier protein] <=> (2E)-Decenoyl-[acp] + H2O + H+  (cytosol)
   Genes: ocn:CUC15_17395

27. 2enoyl-acp reductase (c10:0) (rxn31272_c), EC 1.3.1.9, 2.3.1.86
   Decanoyl-ACP + NAD <=> NADH + 2 H+ + (2E)-Decenoyl-[acp]  (cytosol)
   Genes: ocn:CUC15_01155 or kol:Kole_0970

28. Enoyl-[Acyl-Carrier-Protein] Reductase (Nadph) (N-C10:0) (rxn34709_c), EC 1.3.1.10, 2.3.1.85
   NADPH + 2 H+ + (2E)-Decenoyl-[acp] <=> NADP + Decanoyl-ACP  (cytosol)
   Genes: ocn:CUC15_01155

29. Crotonoyl-[Acyl-Carrier-Protein] Hydratase (rxn31321_c), EC 4.2.1.58
   (R)-3-Hydroxybutanoyl-[acyl-carrier protein] <=> But-2-enoyl-[acyl-carrier protein] + H2O  (cytosol)
   Genes: ocn:CUC15_17395

30. 2enoyl-acp reductase (c4:0) (rxn31253_c), EC 1.3.1.9, 2.3.1.86
   Butyryl-ACP + NAD <=> NADH + 2 H+ + But-2-enoyl-[acyl-carrier protein]  (cytosol)
   Genes: ocn:CUC15_01155 or kol:Kole_0970

31. Enoyl-[Acyl-Carrier-Protein] Reductase (Nadph) (N-C4:0) (rxn34716_c), EC 1.3.1.10
   NADPH + 2 H+ + But-2-enoyl-[acyl-carrier protein] <=> NADP + Butyryl-ACP  (cytosol)
   Genes: ocn:CUC15_01155

32. Fatty-Acid Synthase (rxn31325_c), EC 2.3.1.85, 2.3.1.86, 4.2.1.58
   D-3-Hydroxydodecanoyl-[acp] <=> (2E)-Dodecenoyl-[acp] + H2O  (cytosol)
   Genes: ocn:CUC15_17395

33. Trans Dodec-2-Enoyl-[Acp] Reductase (rxn25749_c), EC 1.3.1.9, 2.3.1.86
   Dodecanoyl-ACP + NAD <=> NADH + 2 H+ + (2E)-Dodecenoyl-[acp]  (cytosol)
   Genes: ocn:CUC15_01155 or kol:Kole_0970

34. Enoyl-[Acyl-Carrier-Protein] Reductase (Nadph) (N-C12:0) (rxn34710_c), EC 1.3.1.10, 1.3.1.39, 2.3.1.85
   NADPH + 2 H+ + (2E)-Dodecenoyl-[acp] <=> NADP + Dodecanoyl-ACP  (cytosol)
   Genes: ocn:CUC15_01155

35. Fatty-Acid Synthase (rxn31326_c), EC 2.3.1.85, 2.3.1.86, 4.2.1.59
   HMA <=> (2E)-Tetradecenoyl-[acp] + H2O  (cytosol)
   Genes: ocn:CUC15_17395

36. C-acyltransferase(decarboxylating, oxoacyl- and enoyl-reducing) (rxn31275_c), EC 1.3.1.9, 2.3.1.86
   Myristoyl-ACP + NAD <=> NADH + 2 H+ + (2E)-Tetradecenoyl-[acp]  (cytosol)
   Genes: ocn:CUC15_01155 or kol:Kole_0970

37. C-acyltransferase(decarboxylating, oxoacyl- and enoyl-reducing and (rxn30116_c), EC 1.3.1.10, 2.3.1.85
   NADP + Myristoyl-ACP <=> NADPH + 2 H+ + (2E)-Tetradecenoyl-[acp]  (cytosol)
   Genes: ocn:CUC15_01155

38. Fatty-Acid Synthase (rxn31327_c), EC 2.3.1.85, 2.3.1.86, 4.2.1.61
   2 H+ + R-3-hydroxypalmitoyl-acyl-carrierprotein- <=> (2E)-Hexadecenoyl-[acp] + H2O  (cytosol)
   Genes: ocn:CUC15_17395

39. Hexadecanoyl-[Acyl-Carrier Protein:Malonyl-Coa (rxn31887_c), EC 1.3.1.10, 2.3.1.85
   NADPH + H+ + (2E)-Hexadecenoyl-[acp] <=> hexadecanoyl-acp + NADP  (cytosol)
   Genes: ocn:CUC15_01155

40. 2enoyl-acp reductase (c16:0) (rxn31277_c), EC 1.3.1.9, 2.3.1.86
   NAD + hexadecanoyl-acp <=> NADH + H+ + (2E)-Hexadecenoyl-[acp]  (cytosol)
   Genes: ocn:CUC15_01155 or kol:Kole_0970